# Butanoate metabolism - Variovorax sp. YR566
KEGG pathway vay00650
Organism: Variovorax sp. YR566 (Prokaryotes > Bacteria > Betaproteobacteria > Variovorax)
Derived from the reference map by orthology, which does not show that the pathway is active here.
Only part of this genome's gene assignments is listed here.
Class: Metabolism > Carbohydrate metabolism

Reactions
Pyruvate => (S)-2-Acetolactate. (S)-2-Acetolactate + CO2 <=> 2 Pyruvate (R00226, EC 2.2.1.6). Catalysed by acetolactate synthase I/III small subunit: ilvN (ACTG4X_16155).
Poly-beta-hydroxybutyrate <=> (R)-3-((R)-3-Hydroxybutanoyloxy)butanoate. Poly-beta-hydroxybutyrate + H2O <=> Poly[(R)-3-hydroxybutanoate]x + (R)-3-((R)-3-Hydroxybutanoyloxy)butanoate (R05118, EC 3.1.1.75). Catalysed by poly(3-hydroxybutyrate) depolymerase: ACTG4X_14660.
